# Pinene, camphor and geraniol degradation - Bordetella bronchiseptica MO149
KEGG pathway bbm00907
Organism: Bordetella bronchiseptica MO149 (Prokaryotes > Bacteria > Betaproteobacteria > Bordetella)
Projected from a reference pathway through KEGG orthologs, so not all of it need apply to this organism.
Class: Metabolism > Metabolism of terpenoids and polyketides

## Reactions
3-Hydroxy-3-(4-methylpent-3-en-1-yl)glutaryl-CoA => 7-Methyl-3-oxo-6-octenoyl-CoA. 3-Hydroxy-3-(4-methylpent-3-en-1-yl)glutaryl-CoA <=> 7-Methyl-3-oxo-6-octenoyl-CoA + Acetate (R08090, EC 4.1.3.4). Catalysed by hydroxymethylglutaryl-CoA lyase: BN115_0488, hmgL (BN115_0688), hmgL (BN115_2029), hmgcL (BN115_0228), BN115_0606.
7-Methyl-3-oxo-6-octenoyl-CoA => 5-Methylhex-4-enoyl-CoA. 7-Methyl-3-oxo-6-octenoyl-CoA + CoA <=> 5-Methylhex-4-enoyl-CoA + Acetyl-CoA (R08091, EC 2.3.1.16). Catalysed by acetyl-CoA acyltransferase: BN115_1693, BN115_1033, BN115_4443.
(2E)-5-Methylhexa-2,4-dienoyl-CoA => 3-Hydroxy-5-methylhex-4-enoyl-CoA. (2E)-5-Methylhexa-2,4-dienoyl-CoA + H2O <=> 3-Hydroxy-5-methylhex-4-enoyl-CoA (R08093, EC 4.2.1.17). Catalysed by enoyl-CoA hydratase: BN115_4290; 3-hydroxyacyl-CoA dehydrogenase / enoyl-CoA hydratase / 3-hydroxybutyryl-CoA epimerase: BN115_1696.
3-Hydroxy-5-methylhex-4-enoyl-CoA => 5-Methyl-3-oxo-4-hexenoyl-CoA. 3-Hydroxy-5-methylhex-4-enoyl-CoA + NAD+ <=> 5-Methyl-3-oxo-4-hexenoyl-CoA + NADH + H+ (R08094, EC 1.1.1.35). Catalysed by 3-hydroxyacyl-CoA dehydrogenase / enoyl-CoA hydratase / 3-hydroxybutyryl-CoA epimerase: BN115_1696.
5-Methyl-3-oxo-4-hexenoyl-CoA => 3-Methylcrotonyl-CoA. 5-Methyl-3-oxo-4-hexenoyl-CoA + CoA <=> 3-Methylcrotonyl-CoA + Acetyl-CoA (R08095, EC 2.3.1.16). Catalysed by acetyl-CoA acyltransferase: BN115_1693, BN115_1033, BN115_4443.
cis-2-Methyl-5-isopropylhexa-2,5-dienoyl-CoA => 3-Hydroxy-2,6-dimethyl-5-methylene-heptanoyl-CoA. cis-2-Methyl-5-isopropylhexa-2,5-dienoyl-CoA + H2O <=> 3-Hydroxy-2,6-dimethyl-5-methylene-heptanoyl-CoA (R06411, EC 4.2.1.17). Catalysed by enoyl-CoA hydratase: BN115_4290; 3-hydroxyacyl-CoA dehydrogenase / enoyl-CoA hydratase / 3-hydroxybutyryl-CoA epimerase: BN115_1696.
trans-2-Methyl-5-isopropylhexa-2,5-dienoyl-CoA => 3-Hydroxy-2,6-dimethyl-5-methylene-heptanoyl-CoA. trans-2-Methyl-5-isopropylhexa-2,5-dienoyl-CoA + H2O <=> 3-Hydroxy-2,6-dimethyl-5-methylene-heptanoyl-CoA (R06412, EC 4.2.1.17). Catalysed by enoyl-CoA hydratase: BN115_4290; 3-hydroxyacyl-CoA dehydrogenase / enoyl-CoA hydratase / 3-hydroxybutyryl-CoA epimerase: BN115_1696.
Citronellyl-CoA => Geranoyl-CoA. Citronellyl-CoA + Acceptor <=> Geranoyl-CoA + Reduced acceptor (R08089, EC 1.3.99.-). Catalysed by citronellyl-CoA dehydrogenase: BN115_4393.
